Pyrimidine catabolism in Bacillus mycoides CER057
Subsystem of AGORA2 Bacillus mycoides CER057, a genome-scale metabolic model of Bacillus mycoides CER057, version 2.01. It holds 21 reactions and 30 genes.

1. ATP:2-deoxy-5-hydroxymethylcytidine-5-diphosphate phosphotransferase (2DOHMC5DPT)
   2-Deoxy-5-hydroxymethylcytidine-5-diphosphate + ATP ⇌ 2-Deoxy-5-hydroxymethylcytidine-5-triphosphate + ADP  (cytosol)
   Genes: WP_000415879.1

2. Cytosine Deaminase (CSND), EC 3.5.4.1
   cytosine + H2O + H+ → Ammonium + uracil  (cytosol)
   Genes: IEW_RS21285
   Rhea 20608; KEGG R00974; MetaNetX MNXR96927

3. Pyrimidine-Nucleoside Phosphorylase (Uracil) (PYNP2r), EC 2.4.2.2, 2.4.2.3
   phosphate + Uridine ⇌ alpha-D-Ribose 1-phosphate + uracil  (cytosol)
   Genes: IEW_RS08435 or IEW_RS19320 or WP_002067030.1 or WP_002126836.1
   Rhea 24391; KEGG R01876; MetaNetX MNXR103377

4. pyrimidine nucleoside phosphorylase cytosine (PYNP1r), EC 2.4.2.2
   cytosine + alpha-D-Ribose 1-phosphate ⇌ Cytidine + phosphate  (cytosol)
   Genes: WP_002067030.1 or WP_002126836.1 or IEW_RS19320 or IEW_RS08435
   MetaNetX MNXR4547

5. Cytidine Deaminase (CYTD), EC 3.5.4.5
   Cytidine + H2O + H+ → Ammonium + Uridine  (cytosol)
   Genes: (WP_000358532.1 or IEW_RS08440 or IEW_RS20395 or WP_002015184.1) or IEW_RS19810
   Rhea 16072; KEGG R01878; MetaNetX MNXR97039

6. dCTP aminohydrolase (dUMP-forming) (DCTPAH)
   dCTP + 2 H2O → dUMP + Ammonium + Diphosphate  (cytosol)
   Genes: WP_000358532.1 or IEW_RS08440 or IEW_RS20395 or WP_002015184.1
   MetaNetX MNXR93919

7. 5-Nucleotidase (dUMP) (NTD1), EC 3.1.3.5, 3.1.3.89
   dUMP + H2O → Deoxyuridine + phosphate  (cytosol)
   Genes: IEW_RS19395
   Rhea 29358; KEGG R02102; MetaNetX MNXR102028

8. NAD dependent dihydoorotic acid dehydrogenase (DHORDnad)
   (S)-dihydroorotate + NAD+ → H+ + NADH + Orotate  (cytosol)
   Genes: 1053198.3.3771_11.peg or 1053198.3.3772_10.peg

9. Dihydropyrimidinase (5, 6-Dihydrouracil) (DHPM1), EC 3.5.2.2
   5,6-dihydrouracil + H2O → N-carbamoyl-beta-alaninate + H+  (cytosol)
   Genes: IEW_RS11890 or IEW_RS10035 or IEW_RS27015 or IEW_RS15860
   Rhea 16124; KEGG R02269; MetaNetX MNXR97432

10. DUTP Diphosphatase (DUTPDP), EC 3.6.1.-, 3.6.1.23, 3.6.1.9
   dUTP + H2O → dUMP + H+ + Diphosphate  (cytosol)
   Genes: WP_002127913.1 or IEW_RS06260 or IEW_RS01040 or WP_002127632.1 or WP_002126255.1 or WP_002124850.1 or IEW_RS11985 or IEW_RS02750
   Rhea 10251; KEGG R02100; MetaNetX MNXR97822

11. 5-Methylcytosine aminohydrolase (MCSNAH1r), EC 3.5.4.1
   5-Methylcytosine + H2O + H+ → Ammonium + Thymine  (cytosol)
   Genes: IEW_RS21285
   MetaNetX MNXR83288

12. 5, 6-Dihydrothymine:NAD+ Oxidoreductase (r0330), EC 1.3.1.1
   H+ + NADH + Thymine → 5,6-dihydrothymine + NAD+  (cytosol)
   Genes: IEW_RS13460 or WP_002131144.1
   KEGG R01414; MetaNetX MNXR105323

13. Dihydropyrimidinase (Dihydrothymine) (DHPM2), EC 3.5.2.2
   5,6-dihydrothymine + H2O → 3-Ureidoisobutyrate + H+  (cytosol)
   Genes: IEW_RS11890 or IEW_RS27015 or IEW_RS15860 or IEW_RS10035
   MetaNetX MNXR97433

14. 5-Nucleotidase (UMP) (NTD2), EC 3.1.3.5
   H2O + UMP → phosphate + Uridine  (cytosol)
   Genes: IEW_RS19395
   Rhea 29362; KEGG R00963; MetaNetX MNXR102032

15. 5-Nucleotidase (CMP) (NTD4), EC 3.1.3.5, 3.1.3.91
   CMP + H2O → Cytidine + phosphate  (cytosol)
   Genes: IEW_RS19395
   Rhea 29370; KEGG R00511; MetaNetX MNXR102034

16. 5-Nucleotidase (dTMP) (NTD5), EC 3.1.3.35, 3.1.3.5, 3.1.3.89
   dTMP + H2O → phosphate + Thymidine  (cytosol)
   Genes: IEW_RS19395
   Rhea 11083; KEGG R01569; MetaNetX MNXR102035

17. 5, 6-Dihydrouracil:NAD+ Oxidoreductase (r0236), EC 1.3.1.1
   5,6-dihydrouracil + NAD+ → H+ + NADH + uracil  (cytosol)
   Genes: IEW_RS13460 or WP_002131144.1
   MetaNetX MNXR5810

18. dCMP deaminase irreversible (DCMPDAi)
   dCMP + H2O + H+ → dUMP + Ammonium  (cytosol)
   Genes: IEW_RS20520

19. Deoxycytidine Deaminase (DCYTD), EC 3.5.4.5
   Deoxycytidine + H2O + H+ → Deoxyuridine + Ammonium  (cytosol)
   Genes: (WP_000358532.1 or IEW_RS20395 or IEW_RS08440 or WP_002015184.1) or IEW_RS19810
   Rhea 13436; KEGG R02485; MetaNetX MNXR97207

20. 5-Nucleotidase (dCMP) (NTD3), EC 3.1.3.5, 3.1.3.89
   dCMP + H2O → Deoxycytidine + phosphate  (cytosol)
   Genes: IEW_RS19395
   Rhea 29366; KEGG R01664; MetaNetX MNXR102033

21. ATP:Deoxycitidine 5-Phosphotransferase (r0377), EC 2.7.1.74
   ATP + Deoxycytidine → ADP + dCMP + H+  (cytosol)
   Genes: WP_002009620.1
   MetaNetX MNXR1459

Genes: WP_000415879.1, IEW_RS21285, WP_000358532.1, IEW_RS08440, IEW_RS20395, WP_002015184.1, IEW_RS19810, IEW_RS20520, 1053198.3.3771_11.peg, 1053198.3.3772_10.peg, IEW_RS11890, IEW_RS10035, IEW_RS27015, IEW_RS15860, WP_002127913.1, IEW_RS06260, IEW_RS01040, WP_002127632.1, WP_002126255.1, WP_002124850.1, IEW_RS11985, IEW_RS02750, IEW_RS19395, WP_002067030.1, WP_002126836.1, IEW_RS19320, IEW_RS08435, IEW_RS13460, WP_002131144.1, WP_002009620.1